ecModel of iML1515 (HanhanXioyoge/ECOMAP): Transport, Outer Membrane
Organism: Escherichia coli str. K-12 substr. MG1655
77 reactions and 27 genes.
The model file names no subsystems; reactions are grouped by the subsystem or pathway that their identifiers have in BiGG, VMH, KEGG or MetaCyc, so a group may be only a fragment of its pathway.

- H+ [periplasm] + Coprogen [extracellular space] -> H+ [cytosol] + Coprogen [periplasm]. Coprogen transport via ton system (extracellular), encoded by fhuE [b1102] and exbB [b3006] and tonB [b1252] and exbD [b3005].
- Fe-enterobactin [extracellular space] + H+ [periplasm] -> H+ [cytosol] + Fe-enterobactin [periplasm]. Fe-enterobactin transport via ton system (extracellular), encoded by fepA [b0584] and exbB [b3006] and tonB [b1252] and exbD [b3005].
- Maltotriose C18H32O16 [extracellular space] -> Maltotriose C18H32O16 [periplasm]. Maltotriose transport via diffusion (extracellular to periplasm) irreversible, encoded by lamB [b4036].
- Maltotetraose [extracellular space] -> Maltotetraose [periplasm]. MaltotetraoseMaltotriose transport via diffusion (extracellular to periplasm) irreversible, encoded by lamB [b4036].
- Maltopentaose [extracellular space] -> Maltopentaose [periplasm]. MaltopentaoseMaltotriose transport via diffusion (extracellular to periplasm) irreversible, encoded by lamB [b4036].
- Maltose C12H22O11 [extracellular space] -> Maltose C12H22O11 [periplasm]. MaltoseMaltotriose transport via diffusion (extracellular to periplasm) irreversible, encoded by lamB [b4036].
- H+ [periplasm] + Fe(III)dicitrate [extracellular space] -> H+ [cytosol] + Fe(III)dicitrate [periplasm]. Ferric-dicitrate transport via ton system (extracellular), encoded by exbB [b3006] and tonB [b1252] and exbD [b3005] and fecA [b4291].
- Aerobactin minus Fe3 [periplasm] + H+ [periplasm] -> Aerobactin minus Fe3 [extracellular space] + H+ [cytosol]. Aerobactin secretion (to extracellular), no gene assigned.
- Protoheme [periplasm] -> Protoheme [extracellular space]. Protoheme transport irreversible out via diffusion (periplasm to extracellular), no gene assigned.
- Dodecanoate (n-C12:0) [extracellular space] -> Dodecanoate (n-C12:0) [periplasm]. Fatty acid (dodecanoate) transport via facilitated irreversible diffusion (extracellular to periplasm), encoded by fadL [b2344].
- Tetradecanoate (n-C14:0) [extracellular space] -> Tetradecanoate (n-C14:0) [periplasm]. Tetradecanoate transport via facilitated irreversible diffusion (extracellular to periplasm), encoded by fadL [b2344].
- Hexadecanoate (n-C16:0) [extracellular space] -> Hexadecanoate (n-C16:0) [periplasm]. Hexadecanoate transport via facilitated irreversible diffusion (extracellular to periplasm), encoded by fadL [b2344].
- Octadecanoate (n-C18:0) [extracellular space] -> Octadecanoate (n-C18:0) [periplasm]. Octadecanoate transport via facilitated irreversible diffusion (extracellular to periplasm), encoded by fadL [b2344].
- Octadecenoate (n-C18:1) [extracellular space] -> Octadecenoate (n-C18:1) [periplasm]. Octadecenoate (n-C18:1) transport via facilitated irreversible diffusion (extracellular to periplasm), encoded by fadL [b2344].
- H+ [periplasm] + Ferrichrome [extracellular space] -> H+ [cytosol] + Ferrichrome [periplasm]. Ferrichrome transport via ton system (extracellular), encoded by exbB [b3006] and tonB [b1252] and exbD [b3005] and fhuA [b0150].
- H+ [periplasm] + Aerobactin [extracellular space] -> H+ [cytosol] + Aerobactin [periplasm]. Aerobactin transport via ton system (extracellular), no gene assigned.
- H+ [periplasm] + Fe(III)hydroxamate [extracellular space] -> H+ [cytosol] + Fe(III)hydroxamate [periplasm]. Fe(III)hydroxamine transport via ton system (extracellular), encoded by exbB [b3006] and tonB [b1252] and exbD [b3005] and fhuA [b0150].
- 1,4-alpha-D-glucan [extracellular space] -> 1,4-alpha-D-glucan [periplasm]. 1,4-alpha-D-glucan transport via diffusion (extracellular to periplasm) irreversible (EC 2.4.1.161), encoded by lamB [b4036].
- H+ [extracellular space] + Cu+ [cytosol] -> H+ [cytosol] + Cu+ [extracellular space]. Copper transport out via proton antiport, encoded by cusF [b0573] and cusC [b0572] and cusB [b0574] and cusA [b0575].
- Tetradecenoate (n-C14:1) [extracellular space] -> Tetradecenoate (n-C14:1) [periplasm]. Tetradecenoate transport via facilitated irreversible diffusion (extracellular to periplasm), encoded by fadL [b2344].
- Hexadecenoate (n-C16:1) [extracellular space] -> Hexadecenoate (n-C16:1) [periplasm]. Hexadecenoate transport via facilitated irreversible diffusion (extracellular to periplasm), encoded by fadL [b2344].
- Maltohexaose [extracellular space] -> Maltohexaose [periplasm]. Maltohexaose transport via diffusion (extracellular to periplasm) irreversible, encoded by lamB [b4036].
- H+ [periplasm] + Ferric 2,3-dihydroxybenzoylserine [extracellular space] -> H+ [cytosol] + Ferric 2,3-dihydroxybenzoylserine [periplasm]. Ferric 2,3-dihydroxybenzoylserine transport via ton system (extracellular), encoded by (exbB [b3006] and tonB [b1252] and exbD [b3005] and fiu [b0805]) or (exbB [b3006] and tonB [b1252] and exbD [b3005] and cirA [b2155]).
- H+ [periplasm] + Generic ferrioxamine-Fe-III [extracellular space] -> H+ [cytosol] + Generic ferrioxamine-Fe-III [periplasm]. Ferroxamine transport via ton system (extracellular), encoded by fhuA [b0150] and exbB [b3006] and tonB [b1252] and exbD [b3005].
- Myo-Inositol hexakisphosphate [extracellular space] -> Myo-Inositol hexakisphosphate [periplasm]. Myo-inositol phosphate transport via diffusion (extracellular to periplasm), no gene assigned.
- H+ [periplasm] + Chloramphenicol [periplasm] -> H+ [cytosol] + Chloramphenicol [extracellular space]. Chloramphenicol transport via TolC system, encoded by (tolC [b3035] and acrA [b0463] and acrD [b2470]) or (tolC [b3035] and acrA [b0463] and acrB [b0462]).
- Fusidic acid [periplasm] + H+ [periplasm] -> H+ [cytosol] + Fusidic acid [extracellular space]. Fusidic acid transport via TolC system, encoded by (tolC [b3035] and acrA [b0463] and acrB [b0462]) or (tolC [b3035] and acrA [b0463] and acrD [b2470]).
- H+ [periplasm] + Minocycline [periplasm] -> H+ [cytosol] + Minocycline [extracellular space]. Minocycline transport via TolC system, encoded by (tolC [b3035] and acrA [b0463] and acrD [b2470]) or (tolC [b3035] and acrA [b0463] and acrB [b0462]).
- H+ [periplasm] + Doxorubicin [periplasm] -> H+ [cytosol] + Doxorubicin [extracellular space]. Doxorubicin transport via TolC system, encoded by (tolC [b3035] and acrA [b0463] and acrB [b0462]) or (tolC [b3035] and acrA [b0463] and acrD [b2470]).
- H+ [periplasm] + Tetracycline [periplasm] -> H+ [cytosol] + Tetracycline [extracellular space]. Tetracycline transport via TolC system, encoded by (tolC [b3035] and acrA [b0463] and acrD [b2470]) or (tolC [b3035] and acrA [b0463] and acrB [b0462]).
- FAD [periplasm] -> FAD [extracellular space]. FAD transport, outer membrane, encoded by ompN [b1377] or phoE [b0241] or ompC [b2215] or ompF [b0929].
- H+ [periplasm] + Cob(I)alamin [extracellular space] -> H+ [cytosol] + Cob(I)alamin [periplasm]. Cob(1)alamin transport via ton system (extermal), encoded by exbB [b3006] and tonB [b1252] and exbD [b3005] and btuB [b3966].
- H+ [periplasm] + Cobinamide [extracellular space] -> H+ [cytosol] + Cobinamide [periplasm]. Cobinamide transport via ton system (extermal), encoded by exbB [b3006] and tonB [b1252] and exbD [b3005] and btuB [b3966].
- Adenosylcobalamin [extracellular space] + H+ [periplasm] -> H+ [cytosol] + Adenosylcobalamin [periplasm]. Adenosylcobalimin transport via ton system (extermal), encoded by exbB [b3006] and tonB [b1252] and exbD [b3005] and btuB [b3966].
- FAD [extracellular space] -> FAD [periplasm]. FAD transport, outer membrane (reversible), encoded by ompN [b1377] or phoE [b0241] or ompC [b2215] or ompF [b0929].
- Guanine [extracellular space] -> Guanine [periplasm]. Guanine transport via diffusion (extracellular to periplasm), encoded by tsx [b0411].
- Guanine [periplasm] -> Guanine [extracellular space]. Guanine transport via diffusion (extracellular to periplasm) (reversible), encoded by tsx [b0411].
- Inosine [extracellular space] -> Inosine [periplasm]. Inosine transport via diffusion (extracellular to periplasm), encoded by tsx [b0411].
- Inosine [periplasm] -> Inosine [extracellular space]. Inosine transport via diffusion (extracellular to periplasm) (reversible), encoded by tsx [b0411].
- Deoxycytidine [extracellular space] -> Deoxycytidine [periplasm]. Deoxycytidine transport via diffusion (extracellular to periplasm), encoded by tsx [b0411].
- Deoxycytidine [periplasm] -> Deoxycytidine [extracellular space]. Deoxycytidine transport via diffusion (extracellular to periplasm) (reversible), encoded by tsx [b0411].
- Deoxyuridine [extracellular space] -> Deoxyuridine [periplasm]. Deoxyuridine transport via diffusion (extracellular to periplasm), encoded by tsx [b0411].
- Deoxyuridine [periplasm] -> Deoxyuridine [extracellular space]. Deoxyuridine transport via diffusion (extracellular to periplasm) (reversible), encoded by tsx [b0411].
- Uridine [extracellular space] -> Uridine [periplasm]. Uridine transport via diffusion (extracellular to periplasm), encoded by tsx [b0411].
- Uridine [periplasm] -> Uridine [extracellular space]. Uridine transport via diffusion (extracellular to periplasm) (reversible), encoded by tsx [b0411].
- Adenosine [extracellular space] -> Adenosine [periplasm]. Adenosine transport via diffusion (extracellular to periplasm), encoded by tsx [b0411].
- Adenosine [periplasm] -> Adenosine [extracellular space]. Adenosine transport via diffusion (extracellular to periplasm) (reversible), encoded by tsx [b0411].
- Deoxyadenosine [extracellular space] -> Deoxyadenosine [periplasm]. Deoxyadenosine transport via diffusion (extracellular to periplasm), encoded by tsx [b0411].
- Deoxyadenosine [periplasm] -> Deoxyadenosine [extracellular space]. Deoxyadenosine transport via diffusion (extracellular to periplasm) (reversible), encoded by tsx [b0411].
- N-Acetylneuraminate [extracellular space] -> N-Acetylneuraminate [periplasm]. N-acetylneuraminate transport via diffusion (extracellular to periplasm), encoded by ompF [b0929] or nanC [b4311] or ompC [b2215].
- N-Acetylneuraminate [periplasm] -> N-Acetylneuraminate [extracellular space]. N-acetylneuraminate transport via diffusion (extracellular to periplasm) (reversible), encoded by ompF [b0929] or nanC [b4311] or ompC [b2215].
- Rifampin [extracellular space] -> Rifampin [periplasm]. Rifampin transport via diffusion (extracellular to periplasm), spontaneous (no gene).
- H+ [periplasm] + Rifampin [periplasm] -> H+ [cytosol] + Rifampin [extracellular space]. Rifampin transport via TolC system, encoded by (tolC [b3035] and acrA [b0463] and acrB [b0462]) or (tolC [b3035] and acrA [b0463] and acrD [b2470]).
- Rifampin [periplasm] -> Rifampin [extracellular space]. Rifampin transport via diffusion (extracellular to periplasm) (reversible), spontaneous (no gene).
- Novobiocin [periplasm] + H+ [periplasm] -> H+ [cytosol] + Novobiocin [extracellular space]. Novobiocin transport via TolC system, encoded by (tolC [b3035] and acrA [b0463] and acrD [b2470]) or (tolC [b3035] and acrA [b0463] and acrB [b0462]).
- Novobiocin [extracellular space] -> Novobiocin [periplasm]. Novobiocin transport via diffusion (extracellular to periplasm), spontaneous (no gene).
- Novobiocin [periplasm] -> Novobiocin [extracellular space]. Novobiocin transport via diffusion (extracellular to periplasm) (reversible), spontaneous (no gene).
- Methane [extracellular space] -> Methane [periplasm]. Methane Transport(extracellular via diffusion), no gene assigned.
- Methane [periplasm] -> Methane [extracellular space]. Methane Transport(extracellular via diffusion) (reversible), no gene assigned.
- 2,3-Dihydroxypropane-1-sulfonate [extracellular space] -> 2,3-Dihydroxypropane-1-sulfonate [periplasm]. 2,3-dihydroxypropane 1-sulfonate transport via diffusion, encoded by ompL [b3875].
- 2,3-Dihydroxypropane-1-sulfonate [periplasm] -> 2,3-Dihydroxypropane-1-sulfonate [extracellular space]. 2,3-dihydroxypropane 1-sulfonate transport via diffusion (reversible), encoded by ompL [b3875].
- FMN C17H19N4O9P [periplasm] -> FMN C17H19N4O9P [extracellular space]. FMN transport, outer membrane, encoded by ompC [b2215] or ompF [b0929] or phoE [b0241] or ompN [b1377].
- FMN C17H19N4O9P [extracellular space] -> FMN C17H19N4O9P [periplasm]. FMN transport, outer membrane (reversible), encoded by ompC [b2215] or ompF [b0929] or phoE [b0241] or ompN [b1377].
- 2 Deoxy D glucose C6H12O5 [extracellular space] -> 2 Deoxy D glucose C6H12O5 [periplasm]. 2-Deoxy-D-glucose transport via diffusion (extracellular), encoded by ompC [b2215] or ompN [b1377] or phoE [b0241] or ompF [b0929].
- 2 Deoxy D glucose C6H12O5 [periplasm] -> 2 Deoxy D glucose C6H12O5 [extracellular space]. 2-Deoxy-D-glucose transport via diffusion (extracellular) (reversible), encoded by ompC [b2215] or ompN [b1377] or phoE [b0241] or ompF [b0929].
- Sulphoquinovose [extracellular space] -> Sulphoquinovose [periplasm]. Sulphoquinovose transport via diffusion, encoded by ompL [b3875].
- Sulphoquinovose [periplasm] -> Sulphoquinovose [extracellular space]. Sulphoquinovose transport via diffusion (reversible), encoded by ompL [b3875].
- Cesium ion [extracellular space] -> Cesium ion [periplasm]. Cesium transport via diffusion, encoded by phoE [b0241] or ompF [b0929] or ompC [b2215] or ompN [b1377].
- Cesium ion [periplasm] -> Cesium ion [extracellular space]. Cesium transport via diffusion (reversible), encoded by phoE [b0241] or ompF [b0929] or ompC [b2215] or ompN [b1377].
- Methylphosphonic acid [extracellular space] -> Methylphosphonic acid [periplasm]. Methylphosphonic acid transport via diffusion (extracellular to periplasm), encoded by ompC [b2215] or ompF [b0929] or phoE [b0241] or ompN [b1377].
- Methylphosphonic acid [periplasm] -> Methylphosphonic acid [extracellular space]. Methylphosphonic acid transport via diffusion (extracellular to periplasm) (reversible), encoded by ompC [b2215] or ompF [b0929] or phoE [b0241] or ompN [b1377].
- 4-aminobenzoyl-glutamate [extracellular space] -> 4-aminobenzoyl-glutamate [periplasm]. P-aminobenzoyl glutamate transport via diffusion (extracellular to periplasm), encoded by ompC [b2215] or phoE [b0241] or ompN [b1377] or ompF [b0929].
- 4-aminobenzoyl-glutamate [periplasm] -> 4-aminobenzoyl-glutamate [extracellular space]. P-aminobenzoyl glutamate transport via diffusion (extracellular to periplasm) (reversible), encoded by ompC [b2215] or phoE [b0241] or ompN [b1377] or ompF [b0929].
- 1-O-methyl-Beta-D-glucuronate [extracellular space] -> 1-O-methyl-Beta-D-glucuronate [periplasm]. 1-O-methyl-Beta-D-glucuronate via diffusion (extracellular), encoded by ompC [b2215] or ompN [b1377] or phoE [b0241] or ompF [b0929].
- 1-O-methyl-Beta-D-glucuronate [periplasm] -> 1-O-methyl-Beta-D-glucuronate [extracellular space]. 1-O-methyl-Beta-D-glucuronate via diffusion (extracellular) (reversible), encoded by ompC [b2215] or ompN [b1377] or phoE [b0241] or ompF [b0929].
- (2R,4S)-2-methyl-2,3,3,4-tetrahydroxytetrahydrofuran [extracellular space] -> (2R,4S)-2-methyl-2,3,3,4-tetrahydroxytetrahydrofuran [periplasm]. Ai2 transport, outer membrane, encoded by phoE [b0241] or ompC [b2215] or ompF [b0929] or ompN [b1377].
- (2R,4S)-2-methyl-2,3,3,4-tetrahydroxytetrahydrofuran [periplasm] -> (2R,4S)-2-methyl-2,3,3,4-tetrahydroxytetrahydrofuran [extracellular space]. Ai2 transport, outer membrane (reversible), encoded by phoE [b0241] or ompC [b2215] or ompF [b0929] or ompN [b1377].